A KEGG organism pathway
Organism: Sulfuriferula plumbiphila (Prokaryotes > Bacteria > Betaproteobacteria > Sulfuriferula) (part 1 of 2)
Projected from a reference pathway through KEGG orthologs, so not all of it need apply to this organism.

[Reaction sequence 1]
1) L-Glutamate => L-Glutamyl-tRNA(Glu). tRNA(Glu) + L-Glutamate + ATP <=> L-Glutamyl-tRNA(Glu) + Diphosphate + AMP (R05578, EC 6.1.1.17). Catalysed by glutamyl-tRNA synthetase: gltX (SFPGR_23600).
2) L-Glutamyl-tRNA(Glu) => (S)-4-Amino-5-oxopentanoate. L-Glutamyl-tRNA(Glu) + NADPH + H+ <=> (S)-4-Amino-5-oxopentanoate + tRNA(Glu) + NADP+ (R04109, EC 1.2.1.70). Catalysed by glutamyl-tRNA reductase: hemA (SFPGR_31160).
3) (S)-4-Amino-5-oxopentanoate => 5-Aminolevulinate. 5-Aminolevulinate <=> (S)-4-Amino-5-oxopentanoate (R02272, EC 5.4.3.8). Catalysed by glutamate-1-semialdehyde 2,1-aminomutase: hemL (SFPGR_31260).
4) 5-Aminolevulinate => Porphobilinogen. 2 5-Aminolevulinate <=> Porphobilinogen + 2 H2O (R00036, EC 4.2.1.24). Catalysed by porphobilinogen synthase: hemB (SFPGR_30830).
5) Porphobilinogen => Hydroxymethylbilane. 4 Porphobilinogen + H2O <=> Hydroxymethylbilane + 4 Ammonia (R00084, EC 2.5.1.61). Catalysed by hydroxymethylbilane synthase: hemC (SFPGR_33750).
6) Hydroxymethylbilane => Uroporphyrinogen III. Hydroxymethylbilane <=> Uroporphyrinogen III + H2O (R03165, EC 4.2.1.75). Catalysed by uroporphyrinogen-III synthase: SFPGR_33740.
7) Uroporphyrinogen III => Coproporphyrinogen III. Uroporphyrinogen III <=> Coproporphyrinogen III + 4 CO2 (R03197, EC 4.1.1.37). Catalysed by uroporphyrinogen decarboxylase: hemE (SFPGR_32790).
8) Coproporphyrinogen III => Protoporphyrinogen IX. Coproporphyrinogen III + Oxygen <=> Protoporphyrinogen IX + 2 CO2 + 2 H2O (R03220, EC 1.3.3.3). Catalysed by coproporphyrinogen III oxidase: hemF (SFPGR_31140). Alternatively: Coproporphyrinogen III + 2 S-Adenosyl-L-methionine <=> Protoporphyrinogen IX + 2 CO2 + 2 L-Methionine + 2 5'-Deoxyadenosine (R06895, EC 1.3.98.3). Catalysed by oxygen-independent coproporphyrinogen III oxidase: hemN1 (SFPGR_28540).
9) Protoporphyrinogen IX => Protoporphyrin. Protoporphyrinogen IX + 3 Acceptor <=> Protoporphyrin + 3 Reduced acceptor (R12605, EC 1.3.99.-). Catalysed by protoporphyrinogen IX oxidase: SFPGR_30460.
10) Protoporphyrin => Heme. Protoporphyrin + Fe2+ <=> Heme + 2 H+ (R00310, EC 4.98.1.1). Catalysed by protoporphyrin/coproporphyrin ferrochelatase: hemH (SFPGR_13720).

[Reaction sequence 2]
1) Cob(II)yrinate a,c diamide => Adenosyl cobyrinate a,c diamide. 2 ATP + 2 Cob(II)yrinate a,c diamide + [Reduced NADPH---hemoprotein reductase] <=> 2 Triphosphate + 2 Adenosyl cobyrinate a,c diamide + [Oxidized NADPH---hemoprotein reductase] (R12184, EC 2.5.1.17). Catalysed by cob(I)alamin adenosyltransferase: SFPGR_14730; cob(I)alamin adenosyltransferase: cobO (SFPGR_26520).
2) Adenosyl cobyrinate a,c diamide => Adenosyl cobyrinate hexaamide. Adenosyl cobyrinate a,c diamide + 4 L-Glutamine + 4 ATP + 4 H2O <=> Adenosyl cobyrinate hexaamide + 4 L-Glutamate + 4 Orthophosphate + 4 ADP (R05225, EC 6.3.5.10). Catalysed by adenosylcobyric acid synthase: cobQ (SFPGR_26460).
3) Adenosyl cobyrinate hexaamide => Adenosyl cobinamide. ATP + Adenosyl cobyrinate hexaamide + (R)-1-Aminopropan-2-ol <=> ADP + Orthophosphate + Adenosyl cobinamide (R07302, EC 6.3.1.10). Catalysed by cobalamin biosynthesis protein CobC: cobC (SFPGR_26470); adenosylcobinamide-phosphate synthase: cobD_1 (SFPGR_08130), cobD_2 (SFPGR_26480).
4) Adenosyl cobinamide => Adenosyl cobinamide phosphate. Adenosyl cobinamide + ATP <=> Adenosyl cobinamide phosphate + ADP (R05221, EC 2.7.1.156). Catalysed by adenosylcobinamide kinase / adenosylcobinamide-phosphate guanylyltransferase: cobU (SFPGR_26490). Alternatively: Adenosyl cobinamide + GTP <=> Adenosyl cobinamide phosphate + GDP (R06558, EC 2.7.1.156). Catalysed by adenosylcobinamide kinase / adenosylcobinamide-phosphate guanylyltransferase: cobU.
  Alternative to steps 3-4: Adenosyl cobyrinate hexaamide => Adenosyl cobinamide phosphate. Adenosyl cobyrinate hexaamide + D-1-Aminopropan-2-ol O-phosphate + ATP <=> Adenosyl cobinamide phosphate + ADP + Orthophosphate (R06529, EC 6.3.1.10). Catalysed by cobalamin biosynthesis protein CobC: cobC; adenosylcobinamide-phosphate synthase: cobD_1, cobD_2.
5) Adenosyl cobinamide phosphate => Adenosine-GDP-cobinamide. Adenosyl cobinamide phosphate + GTP <=> Adenosine-GDP-cobinamide + Diphosphate (R05222, EC 2.7.7.62). Catalysed by adenosylcobinamide kinase / adenosylcobinamide-phosphate guanylyltransferase: cobU.
6) New starting compound: Dimethylbenzimidazole => N1-(5-Phospho-alpha-D-ribosyl)-5,6-dimethylbenzimidazole. Nicotinate D-ribonucleotide + Dimethylbenzimidazole <=> Nicotinate + N1-(5-Phospho-alpha-D-ribosyl)-5,6-dimethylbenzimidazole + H+ (R04148, EC 2.4.2.21). Catalysed by nicotinate-nucleotide--dimethylbenzimidazole phosphoribosyltransferase: cobT (SFPGR_26680).
7) N1-(5-Phospho-alpha-D-ribosyl)-5,6-dimethylbenzimidazole => alpha-Ribazole. N1-(5-Phospho-alpha-D-ribosyl)-5,6-dimethylbenzimidazole + H2O <=> alpha-Ribazole + Orthophosphate (R04594, EC 3.1.3.73). Catalysed by alpha-ribazole phosphatase: SFPGR_10170, SFPGR_26660.
8) Adenosine-GDP-cobinamide + alpha-Ribazole => Cobamide coenzyme. Cobamide coenzyme + GMP <=> Adenosine-GDP-cobinamide + alpha-Ribazole (R05223, EC 2.7.8.26). Catalysed by adenosylcobinamide-GDP ribazoletransferase: cobS (SFPGR_26670).

[Reaction sequence 3]
1) Malonyl-[acyl-carrier protein] => Malonyl-[acp] methyl ester. S-Adenosyl-L-methionine + Malonyl-[acyl-carrier protein] <=> S-Adenosyl-L-homocysteine + Malonyl-[acp] methyl ester (R09543, EC 2.1.1.197). Catalysed by malonyl-CoA O-methyltransferase: bioC1 (SFPGR_02760).
2) Malonyl-[acp] methyl ester => 3-Ketoglutaryl-[acp] methyl ester. Malonyl-[acp] methyl ester + Malonyl-[acyl-carrier protein] <=> 3-Ketoglutaryl-[acp] methyl ester + CO2 + Acyl-carrier protein (R10115, EC 2.3.1.179, 2.3.1.41). Catalysed by 3-oxoacyl-[acyl-carrier-protein] synthase I: fabF_1 (SFPGR_18000); 3-oxoacyl-[acyl-carrier-protein] synthase II: SFPGR_16730, fabF_2 (SFPGR_22690).
3) 3-Ketoglutaryl-[acp] methyl ester => 3-Hydroxyglutaryl-[acp] methyl ester. 3-Ketoglutaryl-[acp] methyl ester + NADPH + H+ <=> 3-Hydroxyglutaryl-[acp] methyl ester + NADP+ (R10116, EC 1.1.1.100). Catalysed by 3-oxoacyl-[acyl-carrier protein] reductase: SFPGR_11730, SFPGR_15910, fabG_1 (SFPGR_17970), fabG_2 (SFPGR_22710).
4) 3-Hydroxyglutaryl-[acp] methyl ester => Enoylglutaryl-[acp] methyl ester. 3-Hydroxyglutaryl-[acp] methyl ester <=> Enoylglutaryl-[acp] methyl ester + H2O (R10117, EC 4.2.1.59). Catalysed by 3-hydroxyacyl-[acyl-carrier-protein] dehydratase: SFPGR_18060, fabZ (SFPGR_24620).
5) Enoylglutaryl-[acp] methyl ester => Glutaryl-[acp] methyl ester. Enoylglutaryl-[acp] methyl ester + NADPH + H+ <=> Glutaryl-[acp] methyl ester + NADP+ (R10118, EC 1.3.1.10). Catalysed by enoyl-[acyl-carrier protein] reductase I: fabI (SFPGR_19840).
6) Glutaryl-[acp] methyl ester => 3-Ketopimeloyl-[acp] methyl ester. Glutaryl-[acp] methyl ester + Malonyl-[acyl-carrier protein] <=> 3-Ketopimeloyl-[acp] methyl ester + CO2 + Acyl-carrier protein (R10119, EC 2.3.1.179, 2.3.1.41). Catalysed by 3-oxoacyl-[acyl-carrier-protein] synthase I: fabF_1; 3-oxoacyl-[acyl-carrier-protein] synthase II: SFPGR_16730, fabF_2.
7) 3-Ketopimeloyl-[acp] methyl ester => 3-Hydroxypimeloyl-[acp] methyl ester. 3-Ketopimeloyl-[acp] methyl ester + NADPH + H+ <=> 3-Hydroxypimeloyl-[acp] methyl ester + NADP+ (R10120, EC 1.1.1.100). Catalysed by 3-oxoacyl-[acyl-carrier protein] reductase: SFPGR_11730, SFPGR_15910, fabG_1, fabG_2.
8) 3-Hydroxypimeloyl-[acp] methyl ester => Enoylpimeloyl-[acp] methyl ester. 3-Hydroxypimeloyl-[acp] methyl ester <=> Enoylpimeloyl-[acp] methyl ester + H2O (R10121, EC 4.2.1.59). Catalysed by 3-hydroxyacyl-[acyl-carrier-protein] dehydratase: SFPGR_18060, fabZ.
9) Enoylpimeloyl-[acp] methyl ester => Pimeloyl-[acyl-carrier protein] methyl ester. Enoylpimeloyl-[acp] methyl ester + NADPH + H+ <=> Pimeloyl-[acyl-carrier protein] methyl ester + NADP+ (R10122, EC 1.3.1.10). Catalysed by enoyl-[acyl-carrier protein] reductase I: fabI.
10) Pimeloyl-[acyl-carrier protein] methyl ester => Pimeloyl-[acyl-carrier protein]. Pimeloyl-[acyl-carrier protein] methyl ester + H2O <=> Pimeloyl-[acyl-carrier protein] + Methanol (R09725, EC 3.1.1.85). Catalysed by pimeloyl-[acyl-carrier protein] methyl ester esterase: bioH (SFPGR_02750).

[Reaction sequence 4]
1) Chorismate <=> 4-Hydroxybenzoate. 4-Hydroxybenzoate + Pyruvate <=> Chorismate (R01302, EC 4.1.3.40). Catalysed by chorismate lyase: ubiC (SFPGR_06050); chorismate lyase / 3-hydroxybenzoate synthase: rapK (SFPGR_17920).
2) 4-Hydroxybenzoate + all-trans-Polyprenyl diphosphate => 4-Hydroxy-3-polyprenylbenzoate. all-trans-Polyprenyl diphosphate + 4-Hydroxybenzoate <=> 4-Hydroxy-3-polyprenylbenzoate + Diphosphate (R05000, EC 2.5.1.39). Catalysed by 4-hydroxybenzoate polyprenyltransferase: ubiA (SFPGR_06060).
3) 4-Hydroxy-3-polyprenylbenzoate => 2-Polyprenylphenol. 2-Polyprenylphenol + CO2 <=> 4-Hydroxy-3-polyprenylbenzoate (R04985, EC 4.1.1.98). Catalysed by 4-hydroxy-3-polyprenylbenzoate decarboxylase: ubiD (SFPGR_32330); flavin prenyltransferase: ubiX (SFPGR_30160).
4) 2-Polyprenylphenol => 2-Polyprenyl-6-hydroxyphenol. 2-Polyprenylphenol + NADPH + H+ + Oxygen <=> 2-Polyprenyl-6-hydroxyphenol + NADP+ + H2O (R08768, EC 1.14.13.240). Catalysed by 2-polyprenylphenol 6-hydroxylase: SFPGR_03250.
5) 2-Polyprenyl-6-hydroxyphenol => 2-Polyprenyl-6-methoxyphenol. 2-Polyprenyl-6-hydroxyphenol + S-Adenosyl-L-methionine <=> 2-Polyprenyl-6-methoxyphenol + S-Adenosyl-L-homocysteine (R08769, EC 2.1.1.222). Catalysed by 2-polyprenyl-6-hydroxyphenyl methylase / 3-demethylubiquinone-9 3-methyltransferase: ubiG (SFPGR_20220).
6) 2-Polyprenyl-6-methoxyphenol => 2-Methoxy-6-all-trans-polyprenyl-1,4-benzoquinol. 2-Polyprenyl-6-methoxyphenol + Oxygen <=> 2-Methoxy-6-all-trans-polyprenyl-1,4-benzoquinol + H2O (R12658, EC 1.14.13.-). Catalysed by 2-octaprenyl-6-methoxyphenol hydroxylase: ubiH (SFPGR_03240).
7) 2-Methoxy-6-all-trans-polyprenyl-1,4-benzoquinol => 5-Methoxy-2-methyl-3-(all-trans-polyprenyl)benzene-1,4-diol. S-Adenosyl-L-methionine + 2-Methoxy-6-all-trans-polyprenyl-1,4-benzoquinol <=> S-Adenosyl-L-homocysteine + 5-Methoxy-2-methyl-3-(all-trans-polyprenyl)benzene-1,4-diol (R09737, EC 2.1.1.201). Catalysed by demethylmenaquinone methyltransferase / 2-methoxy-6-polyprenyl-1,4-benzoquinol methylase: ubiE_1 (SFPGR_17960), ubiE_2 (SFPGR_30570).
8) 5-Methoxy-2-methyl-3-(all-trans-polyprenyl)benzene-1,4-diol => 3-Demethylubiquinol. 5-Methoxy-2-methyl-3-(all-trans-polyprenyl)benzene-1,4-diol + Reduced acceptor + Oxygen <=> 3-Demethylubiquinol + Acceptor + H2O (R12067, EC 1.14.99.60). Catalysed by 3-demethoxyubiquinol 3-hydroxylase: coq7 (SFPGR_05510).
9) 3-Demethylubiquinol => Ubiquinol. S-Adenosyl-L-methionine + 3-Demethylubiquinol <=> S-Adenosyl-L-homocysteine + Ubiquinol (R12657, EC 2.1.1.64). Catalysed by 2-polyprenyl-6-hydroxyphenyl methylase / 3-demethylubiquinone-9 3-methyltransferase: ubiG.

[Reaction sequence 5 (genes listed for only part of it)]
1) GTP => Formamidopyrimidine nucleoside triphosphate. GTP + H2O <=> Formamidopyrimidine nucleoside triphosphate (R00428, EC 3.5.4.16). Catalysed by GTP cyclohydrolase IA: folE (SFPGR_05850); GTP cyclohydrolase IB: folE2 (SFPGR_27910).
2) Formamidopyrimidine nucleoside triphosphate => 2,5-Diaminopyrimidine nucleoside triphosphate. Formamidopyrimidine nucleoside triphosphate + H2O <=> 2,5-Diaminopyrimidine nucleoside triphosphate + Formate (R05046, EC 3.5.4.16). Catalysed by GTP cyclohydrolase IA: folE; GTP cyclohydrolase IB: folE2.
3) 2,5-Diaminopyrimidine nucleoside triphosphate <=> 2,5-Diamino-6-(5'-triphosphoryl-3',4'-trihydroxy-2'-oxopentyl)-amino-4-oxopyrimidine (R05048, EC 3.5.4.16). Catalysed by GTP cyclohydrolase IA: folE; GTP cyclohydrolase IB: folE2.
4) 2,5-Diamino-6-(5'-triphosphoryl-3',4'-trihydroxy-2'-oxopentyl)-amino-4-oxopyrimidine => 7,8-Dihydroneopterin 3'-triphosphate. 7,8-Dihydroneopterin 3'-triphosphate + H2O <=> 2,5-Diamino-6-(5'-triphosphoryl-3',4'-trihydroxy-2'-oxopentyl)-amino-4-oxopyrimidine (R04639, EC 3.5.4.16). Catalysed by GTP cyclohydrolase IA: folE; GTP cyclohydrolase IB: folE2.
5) 7,8-Dihydroneopterin 3'-triphosphate => Dihydroneopterin phosphate. 7,8-Dihydroneopterin 3'-triphosphate + H2O <=> Dihydroneopterin phosphate + Diphosphate (R04638, EC 3.6.1.67). Catalysed by dihydroneopterin triphosphate diphosphatase: ntpA (SFPGR_07530).
6) Dihydroneopterin phosphate => 7,8-Dihydroneopterin. Reaction R04621. No gene is listed for this step.
7) 7,8-Dihydroneopterin => 6-(Hydroxymethyl)-7,8-dihydropterin. 7,8-Dihydroneopterin <=> Glycolaldehyde + 6-(Hydroxymethyl)-7,8-dihydropterin (R03504, EC 4.1.2.25). Catalysed by 7,8-dihydroneopterin aldolase/epimerase/oxygenase: SFPGR_03140, folB (SFPGR_06580).
8) 6-(Hydroxymethyl)-7,8-dihydropterin => 6-Hydroxymethyl-7,8-dihydropterin diphosphate. ATP + 6-(Hydroxymethyl)-7,8-dihydropterin <=> AMP + 6-Hydroxymethyl-7,8-dihydropterin diphosphate (R03503, EC 2.7.6.3). Catalysed by 2-amino-4-hydroxy-6-hydroxymethyldihydropteridine diphosphokinase: folK_1 (SFPGR_21950), folK_2 (SFPGR_26310), folK_3 (SFPGR_27340).
9) From the product of step 7: 6-(Hydroxymethyl)-7,8-dihydropterin => Dihydropteroate. 6-(Hydroxymethyl)-7,8-dihydropterin + 4-Aminobenzoate <=> Dihydropteroate + H2O (R03066, EC 2.5.1.15). Catalysed by dihydropteroate synthase: folP_1 (SFPGR_13940), folP_2 (SFPGR_26070).
10) From the product of step 8: 6-Hydroxymethyl-7,8-dihydropterin diphosphate => Dihydropteroate. 6-Hydroxymethyl-7,8-dihydropterin diphosphate + 4-Aminobenzoate <=> Diphosphate + Dihydropteroate (R03067, EC 2.5.1.15). Catalysed by dihydropteroate synthase: folP_1, folP_2.
11) Dihydropteroate => Dihydrofolate. ATP + Dihydropteroate + L-Glutamate <=> ADP + Orthophosphate + Dihydrofolate (R02237, EC 6.3.2.12, 6.3.2.17). Catalysed by dihydrofolate synthase / folylpolyglutamate synthase: folC (SFPGR_10700).
12) Dihydrofolate <=> Tetrahydrofolate. Tetrahydrofolate + NAD+ <=> Dihydrofolate + NADH + H+ (R00936, EC 1.5.1.3). Catalysed by dihydrofolate reductase: dfrA (SFPGR_24220). Alternatively: Tetrahydrofolate + NADP+ <=> Dihydrofolate + NADPH + H+ (R00939, EC 1.5.1.3). Catalysed by dihydrofolate reductase: dfrA.

[Reaction sequence 6]
1) UMP <=> UDP. ATP + UMP <=> ADP + UDP (R00158, EC 2.7.4.22). Catalysed by uridylate kinase: pyrH (SFPGR_24710).
2) UDP <=> UTP. ATP + UDP <=> ADP + UTP (R00156, EC 2.7.4.6). Catalysed by nucleoside-diphosphate kinase: ndk (SFPGR_08960).
3) UTP => CTP. ATP + UTP + Ammonia <=> ADP + Orthophosphate + CTP (R00571, EC 6.3.4.2). Catalysed by CTP synthase: pyrG (SFPGR_24510). Alternatively: ATP + UTP + L-Glutamine + H2O <=> ADP + Orthophosphate + CTP + L-Glutamate (R00573, EC 6.3.4.2). Catalysed by CTP synthase: pyrG.
4) CTP <=> CDP. ATP + CDP <=> ADP + CTP (R00570, EC 2.7.4.6). Catalysed by nucleoside-diphosphate kinase: ndk.

[Reaction sequence 7]
1) L-Aspartate => Iminoaspartate. L-Aspartate + Oxygen <=> Iminoaspartate + Hydrogen peroxide (R00481, EC 1.4.3.16). Catalysed by L-aspartate oxidase: nadB (SFPGR_27700).
2) Iminoaspartate => Quinolinate. Quinolinate + 2 H2O + Orthophosphate <=> Iminoaspartate + Glycerone phosphate (R04292, EC 2.5.1.72). Catalysed by quinolinate synthase: nadA (SFPGR_34580).
3) Quinolinate => Nicotinate D-ribonucleotide. Nicotinate D-ribonucleotide + Diphosphate + CO2 <=> Quinolinate + 5-Phospho-alpha-D-ribose 1-diphosphate (R03348, EC 2.4.2.19). Catalysed by nicotinate-nucleotide pyrophosphorylase (carboxylating): SFPGR_13480.
4) Nicotinate D-ribonucleotide => Deamino-NAD+. ATP + Nicotinate D-ribonucleotide <=> Diphosphate + Deamino-NAD+ (R03005, EC 2.7.7.18). Catalysed by nicotinate-nucleotide adenylyltransferase: nadD (SFPGR_30320).
5) Deamino-NAD+ => NAD+. ATP + Deamino-NAD+ + L-Glutamine + H2O <=> AMP + Diphosphate + NAD+ + L-Glutamate (R00257, EC 6.3.5.1). Catalysed by NAD+ synthase (glutamine-hydrolysing): nadE (SFPGR_13410).

[Reaction sequence 8]
1) Pantothenate => D-4'-Phosphopantothenate. ATP + Pantothenate <=> ADP + D-4'-Phosphopantothenate (R03018, EC 2.7.1.33). Catalysed by type III pantothenate kinase: SFPGR_06080.
2) D-4'-Phosphopantothenate => (R)-4'-Phosphopantothenoyl-L-cysteine. CTP + D-4'-Phosphopantothenate + L-Cysteine <=> CMP + Diphosphate + (R)-4'-Phosphopantothenoyl-L-cysteine (R04231, EC 6.3.2.5). Catalysed by phosphopantothenoylcysteine decarboxylase / phosphopantothenate---cysteine ligase: dfp (SFPGR_34620).
3) (R)-4'-Phosphopantothenoyl-L-cysteine => Pantetheine 4'-phosphate. (R)-4'-Phosphopantothenoyl-L-cysteine <=> Pantetheine 4'-phosphate + CO2 (R03269, EC 4.1.1.36). Catalysed by phosphopantothenoylcysteine decarboxylase / phosphopantothenate---cysteine ligase: dfp.
4) Pantetheine 4'-phosphate => Dephospho-CoA. ATP + Pantetheine 4'-phosphate <=> Diphosphate + Dephospho-CoA (R03035, EC 2.7.7.3). Catalysed by pantetheine-phosphate adenylyltransferase: coaD (SFPGR_03060).
5) Dephospho-CoA => CoA. ATP + Dephospho-CoA <=> ADP + CoA (R00130, EC 2.7.1.24). Catalysed by dephospho-CoA kinase: coaE (SFPGR_06710).

[Reaction sequence 9]
1) Pimeloyl-[acyl-carrier protein] => 8-Amino-7-oxononanoate. Pimeloyl-[acyl-carrier protein] + L-Alanine <=> 8-Amino-7-oxononanoate + Acyl-carrier protein + CO2 (R10124, EC 2.3.1.47). Catalysed by 8-amino-7-oxononanoate synthase: bioF (SFPGR_02740), wcbT (SFPGR_22310).
2) New starting compound: Pimeloyl-CoA => 8-Amino-7-oxononanoate. Pimeloyl-CoA + L-Alanine <=> 8-Amino-7-oxononanoate + CoA + CO2 (R03210, EC 2.3.1.47). Catalysed by 8-amino-7-oxononanoate synthase: bioF, wcbT.
3) 8-Amino-7-oxononanoate => 7,8-Diaminononanoate. S-Adenosyl-L-methionine + 8-Amino-7-oxononanoate <=> S-Adenosyl-4-methylthio-2-oxobutanoate + 7,8-Diaminononanoate (R03231, EC 2.6.1.62). Catalysed by adenosylmethionine---8-amino-7-oxononanoate aminotransferase: bioA_1 (SFPGR_03540), bioA_2 (SFPGR_32490).
4) 7,8-Diaminononanoate => Dethiobiotin. ATP + 7,8-Diaminononanoate + CO2 <=> ADP + Orthophosphate + Dethiobiotin (R03182, EC 6.3.3.3). Catalysed by dethiobiotin synthetase: bioD (SFPGR_02770).
5) Dethiobiotin => Biotin. Dethiobiotin + Sulfur donor + 2 S-Adenosyl-L-methionine + 2 e- + 2 H+ <=> Biotin + 2 L-Methionine + 2 5'-Deoxyadenosine (R01078, EC 2.8.1.6). Catalysed by biotin synthase: bioB (SFPGR_02730).

[Reaction sequence 10]
1) GTP => (8S)-3',8-Cyclo-7,8-dihydroguanosine 5'-triphosphate. GTP + S-Adenosyl-L-methionine + Reduced acceptor <=> (8S)-3',8-Cyclo-7,8-dihydroguanosine 5'-triphosphate + 5'-Deoxyadenosine + L-Methionine + Acceptor (R09394, EC 4.1.99.22). Catalysed by GTP 3',8-cyclase: moaA (SFPGR_23550).
2) (8S)-3',8-Cyclo-7,8-dihydroguanosine 5'-triphosphate => Precursor Z. (8S)-3',8-Cyclo-7,8-dihydroguanosine 5'-triphosphate + H2O <=> Precursor Z + Diphosphate (R11372, EC 4.6.1.17). Catalysed by cyclic pyranopterin monophosphate synthase: moaC (SFPGR_29720).
3) Precursor Z => Molybdopterin. Precursor Z + 2 Thiocarboxy-[sulfur-carrier protein] <=> Molybdopterin + 2 Sulfur-carrier protein (R09395, EC 2.8.1.12). Catalysed by molybdopterin synthase catalytic subunit: moaE (SFPGR_23510).
4) Molybdopterin => Adenylated molybdopterin. ATP + Molybdopterin <=> Diphosphate + Adenylated molybdopterin (R09726, EC 2.7.7.75). Catalysed by molybdopterin adenylyltransferase: SFPGR_27290.
5) Adenylated molybdopterin => Molybdoenzyme molybdenum cofactor. Adenylated molybdopterin + Molybdate <=> Molybdoenzyme molybdenum cofactor + AMP + H2O (R09735, EC 2.10.1.1). Catalysed by molybdopterin molybdotransferase: SFPGR_23530.

[Reaction sequence 11]
1) IMP => N6-(1,2-Dicarboxyethyl)-AMP. GTP + IMP + L-Aspartate <=> GDP + Orthophosphate + N6-(1,2-Dicarboxyethyl)-AMP (R01135, EC 6.3.4.4). Catalysed by adenylosuccinate synthase: purA (SFPGR_08790).
2) N6-(1,2-Dicarboxyethyl)-AMP => AMP. N6-(1,2-Dicarboxyethyl)-AMP <=> Fumarate + AMP (R01083, EC 4.3.2.2). Catalysed by adenylosuccinate lyase: SFPGR_26870.
3) AMP => ADP. ATP + AMP <=> 2 ADP (R00127, EC 2.7.4.3). Catalysed by adenylate kinase: adK (SFPGR_11370).
4) ADP => ATP. ATP + NDP <=> ADP + Nucleoside triphosphate (R00331, EC 2.7.4.6). Catalysed by nucleoside-diphosphate kinase: ndk.

[Reaction sequence 12]
1) Octanoyl-[acp] => [Lipoyl-carrier protein E2]-N6-octanoyl-L-lysine. Octanoyl-[acp] + Lipoyl-carrier protein E2 <=> [Lipoyl-carrier protein E2]-N6-octanoyl-L-lysine + Acyl-carrier protein (R12427, EC 2.3.1.181). Catalysed by lipoyl(octanoyl) transferase: lipB (SFPGR_01140).
2) [Lipoyl-carrier protein E2]-N6-octanoyl-L-lysine => Enzyme N6-(dihydrolipoyl)lysine. [Lipoyl-carrier protein E2]-N6-octanoyl-L-lysine + [Fe-S] cluster scaffold protein carrying a [4Fe-4S]2+ cluster + 2 S-Adenosyl-L-methionine + 2 Reduced [2Fe-2S] ferredoxin + 8 H+ <=> Enzyme N6-(dihydrolipoyl)lysine + [Fe-S] cluster scaffold protein + 2 Hydrogen sulfide + 4 Fe2+ + 2 L-Methionine + 2 5'-Deoxyadenosine + 2 Oxidized [2Fe-2S] ferredoxin (R12423, EC 2.8.1.8). Catalysed by lipoyl synthase: lipA_1 (SFPGR_01130), lipA_2 (SFPGR_01620), SFPGR_16520.
3) From the substrate of step 1: Octanoyl-[acp] => [Glycine cleavage system H]-N6-octanoyl-L-lysine. Octanoyl-[acp] + Glycine cleavage system H <=> [Glycine cleavage system H]-N6-octanoyl-L-lysine + Acyl-carrier protein (R12428, EC 2.3.1.181). Catalysed by lipoyl(octanoyl) transferase: lipB.
4) [Glycine cleavage system H]-N6-octanoyl-L-lysine => Dihydrolipoylprotein. [Glycine cleavage system H]-N6-octanoyl-L-lysine + [Fe-S] cluster scaffold protein carrying a [4Fe-4S]2+ cluster + 2 S-Adenosyl-L-methionine + 2 Reduced [2Fe-2S] ferredoxin + 8 H+ <=> Dihydrolipoylprotein + [Fe-S] cluster scaffold protein + 2 Hydrogen sulfide + 4 Fe2+ + 2 L-Methionine + 2 5'-Deoxyadenosine + 2 Oxidized [2Fe-2S] ferredoxin (R12424, EC 2.8.1.8). Catalysed by lipoyl synthase: lipA_1, lipA_2, SFPGR_16520.

[Reaction sequence 13]
1) L-Glutamate => gamma-L-Glutamyl-L-cysteine. ATP + L-Glutamate + L-Cysteine <=> ADP + Orthophosphate + gamma-L-Glutamyl-L-cysteine (R00894, EC 6.3.2.2). Catalysed by glutamate---cysteine ligase: gshA (SFPGR_06200).
2) gamma-L-Glutamyl-L-cysteine => Glutathione. ATP + gamma-L-Glutamyl-L-cysteine + Glycine <=> ADP + Orthophosphate + Glutathione (R00497, EC 6.3.2.3). Catalysed by glutathione synthase: gshB (SFPGR_06210).

[Reaction sequence 14 (genes listed for only part of it)]
1) Uroporphyrinogen III => Precorrin 2. 2 S-Adenosyl-L-methionine + Uroporphyrinogen III <=> 2 S-Adenosyl-L-homocysteine + Precorrin 2 (R03194, EC 2.1.1.107). Catalysed by uroporphyrin-III C-methyltransferase: cobA-1 (SFPGR_18690), cobA_1 (SFPGR_26610), cobA_2 (SFPGR_34380); uroporphyrin-III C-methyltransferase: SFPGR_33730.
2) Precorrin 2 => Sirohydrochlorin. Reaction R03947. No gene is listed for this step.
3) Sirohydrochlorin => Cobalt-sirohydrochlorin. Sirohydrochlorin + Cobalt ion <=> Cobalt-sirohydrochlorin + 2 H+ (R05807, EC 4.99.1.3). Catalysed by sirohydrochlorin cobaltochelatase: SFPGR_34420.
4) Cobalt-sirohydrochlorin => Cobalt-factor III. Cobalt-sirohydrochlorin + S-Adenosyl-L-methionine <=> Cobalt-factor III + S-Adenosyl-L-homocysteine (R05808, EC 2.1.1.151). Catalysed by precorrin-2/cobalt-factor-2 C20-methyltransferase: SFPGR_26570.
5) Cobalt-factor III => Cobalt-precorrin 4. Reaction R11580. No gene is listed for this step.
6) Cobalt-precorrin 4 => Cobalt-precorrin 5A. Cobalt-precorrin 4 + S-Adenosyl-L-methionine <=> Cobalt-precorrin 5A + S-Adenosyl-L-homocysteine (R05810, EC 2.1.1.271). Catalysed by precorrin-4/cobalt-precorrin-4 C11-methyltransferase: cobM (SFPGR_26560).

The pathway described above: Biosynthesis of cofactors - Sulfuriferula plumbiphila
KEGG pathway splb01240
Class: Pathway map
